One subsystem of CS_bin_1_pep (JianfengLiu1/Biohydrogen_GEMs_iMeta), a genome-scale metabolic model of an organism or community that the file does not name: 4 reactions and 6 genes.
The model file names no subsystems; reactions are grouped by the subsystem or pathway that their identifiers have in BiGG, VMH, KEGG or MetaCyc, so a group may be only a fragment of its pathway.

- Chloramphenicol [cytosol] + H+ [periplasm] → Chloramphenicol [extracellular space] + H+ [cytosol]. Chloramphenicol extrusion, encoded by (CS_bin_1_GM000395 and CS_bin_1_GM000396) or (CS_bin_1_GM000646 and CS_bin_1_GM002020).
- Formaldehyde [cytosol] + H+ [periplasm] → Formaldehyde [extracellular space] + H+ [cytosol]. Formaldehyde extrusion pump, encoded by CS_bin_1_GM001953 and CS_bin_1_GM002020 and CS_bin_1_GM002021.
- H+ [periplasm] + Indole [cytosol] → H+ [cytosol] + Indole [extracellular space]. Indole transport out via proton antiport  cytosolexternal, encoded by (CS_bin_1_GM000395 and CS_bin_1_GM000396) or (CS_bin_1_GM000646 and CS_bin_1_GM002020).
- H+ [periplasm] + Indole [periplasm] → H+ [cytosol] + Indole [extracellular space]. Indole transport out via proton antiport  periplasmexternal, encoded by (CS_bin_1_GM000395 and CS_bin_1_GM000396) or (CS_bin_1_GM000646 and CS_bin_1_GM002020).

Genes: CS_bin_1_GM000395, CS_bin_1_GM000396, CS_bin_1_GM000646, CS_bin_1_GM002020, CS_bin_1_GM001953, CS_bin_1_GM002021

Subsystem: Transport, solvent extrusion